The Consensus Genome-Scale Metabolic Model of Yeast (hongzhonglu/digital_cell_course): Transport [c, n]
Organism: Saccharomyces cerevisiae S288C
49 reactions.

- myo-inositol 1,3,4,5,6-pentakisphosphate [cytoplasm] <=> myo-inositol 1,3,4,5,6-pentakisphosphate [nucleus]. 1D-myo-inositol 1,3,4,5,6-pentakisphosphate diffusion, no gene assigned.
- 2-oxoglutarate [cytoplasm] <=> 2-oxoglutarate [nucleus]. 2-oxoglutarate transport, no gene assigned.
- acetate [cytoplasm] <=> acetate [nucleus]. acetate transport, no gene assigned.
- acetyl-CoA [cytoplasm] <=> acetyl-CoA [nucleus]. acetyl-CoA transport, no gene assigned.
- ADP [cytoplasm] <=> ADP [nucleus]. ADP transport, no gene assigned.
- AMP [nucleus] <=> AMP [cytoplasm]. AMP transport, no gene assigned.
- ATP [cytoplasm] <=> ATP [nucleus]. ATP diffusion, no gene assigned.
- bicarbonate [cytoplasm] <=> bicarbonate [nucleus]. bicarbonate transport, no gene assigned.
- CDP [cytoplasm] <=> CDP [nucleus]. CDP transport, no gene assigned.
- CO2 [nucleus] <=> CO2 [cytoplasm]. CO2 transport, no gene assigned.
- CoA [cytoplasm] <=> CoA [nucleus]. coenzyme A transport, no gene assigned.
- dADP [cytoplasm] <=> dADP [nucleus]. dADP transport, no gene assigned.
- dCDP [cytoplasm] <=> dCDP [nucleus]. dCDP transport, no gene assigned.
- deamido-NAD(+) [cytoplasm] <=> deamido-NAD(+) [nucleus]. deamino-NAD+ diffusion, no gene assigned.
- dGDP [cytoplasm] <=> dGDP [nucleus]. dGDP transport, no gene assigned.
- dUDP [cytoplasm] <=> dUDP [nucleus]. dUDP diffusion, no gene assigned.
- dUMP [cytoplasm] <=> dUMP [nucleus]. dUMP transport, no gene assigned.
- GDP [cytoplasm] <=> GDP [nucleus]. GDP transport, no gene assigned.
- H+ [cytoplasm] <=> H+ [nucleus]. H+ diffusion, no gene assigned.
- hydrogen peroxide [cytoplasm] <=> hydrogen peroxide [nucleus]. hydrogen peroxide transport, no gene assigned.
- myo-inositol hexakisphosphate [cytoplasm] <=> myo-inositol hexakisphosphate [nucleus]. inositol hexakisphosphate transport, no gene assigned.
- L-glutamate [cytoplasm] <=> L-glutamate [nucleus]. L-glutamate transport, no gene assigned.
- L-glutamine [cytoplasm] <=> L-glutamine [nucleus]. L-glutamine transport, no gene assigned.
- nicotinamide [cytoplasm] <=> nicotinamide [nucleus]. nicotinamide diffusion, no gene assigned.
- NMN [cytoplasm] <=> NMN [nucleus]. NMN transport, no gene assigned.
- UMP [cytoplasm] <=> UMP [nucleus]. UMP transport, no gene assigned.
- H2O [cytoplasm] <=> H2O [nucleus]. water diffusion, no gene assigned.
- 1-phosphatidyl-1D-myo-inositol 4,5-bisphosphate (1-16:0, 2-16:1) [nucleus] <=> 1-phosphatidyl-1D-myo-inositol 4,5-bisphosphate (1-16:0, 2-16:1) [cytoplasm]. 1-phosphatidyl-1D-myo-inositol 4,5-bisphosphate (1-16:0, 2-16:1) transport, nucleus-cytoplasm, no gene assigned.
- 1-phosphatidyl-1D-myo-inositol 4,5-bisphosphate (1-16:1, 2-16:1) [nucleus] <=> 1-phosphatidyl-1D-myo-inositol 4,5-bisphosphate (1-16:1, 2-16:1) [cytoplasm]. 1-phosphatidyl-1D-myo-inositol 4,5-bisphosphate (1-16:1, 2-16:1) transport, nucleus-cytoplasm, no gene assigned.
- 1-phosphatidyl-1D-myo-inositol 4,5-bisphosphate (1-18:0, 2-16:1) [nucleus] <=> 1-phosphatidyl-1D-myo-inositol 4,5-bisphosphate (1-18:0, 2-16:1) [cytoplasm]. 1-phosphatidyl-1D-myo-inositol 4,5-bisphosphate (1-18:0, 2-16:1) transport, nucleus-cytoplasm, no gene assigned.
- 1-phosphatidyl-1D-myo-inositol 4,5-bisphosphate (1-18:1, 2-16:1) [nucleus] <=> 1-phosphatidyl-1D-myo-inositol 4,5-bisphosphate (1-18:1, 2-16:1) [cytoplasm]. 1-phosphatidyl-1D-myo-inositol 4,5-bisphosphate (1-18:1, 2-16:1) transport, nucleus-cytoplasm, no gene assigned.
- 1-phosphatidyl-1D-myo-inositol 4,5-bisphosphate (1-16:0, 2-18:1) [nucleus] <=> 1-phosphatidyl-1D-myo-inositol 4,5-bisphosphate (1-16:0, 2-18:1) [cytoplasm]. 1-phosphatidyl-1D-myo-inositol 4,5-bisphosphate (1-16:0, 2-18:1) transport, nucleus-cytoplasm, no gene assigned.
- 1-phosphatidyl-1D-myo-inositol 4,5-bisphosphate (1-16:1, 2-18:1) [nucleus] <=> 1-phosphatidyl-1D-myo-inositol 4,5-bisphosphate (1-16:1, 2-18:1) [cytoplasm]. 1-phosphatidyl-1D-myo-inositol 4,5-bisphosphate (1-16:1, 2-18:1) transport, nucleus-cytoplasm, no gene assigned.
- 1-phosphatidyl-1D-myo-inositol 4,5-bisphosphate (1-18:0, 2-18:1) [nucleus] <=> 1-phosphatidyl-1D-myo-inositol 4,5-bisphosphate (1-18:0, 2-18:1) [cytoplasm]. 1-phosphatidyl-1D-myo-inositol 4,5-bisphosphate (1-18:0, 2-18:1) transport, nucleus-cytoplasm, no gene assigned.
- 1-phosphatidyl-1D-myo-inositol 4,5-bisphosphate (1-18:1, 2-18:1) [nucleus] <=> 1-phosphatidyl-1D-myo-inositol 4,5-bisphosphate (1-18:1, 2-18:1) [cytoplasm]. 1-phosphatidyl-1D-myo-inositol 4,5-bisphosphate (1-18:1, 2-18:1) transport, nucleus-cytoplasm, no gene assigned.
- diglyceride (1-16:0, 2-16:1) [nucleus] <=> diglyceride (1-16:0, 2-16:1) [cytoplasm]. diglyceride (1-16:0, 2-16:1) transport, nucleus-cytoplasm, no gene assigned.
- diglyceride (1-16:1, 2-16:1) [nucleus] <=> diglyceride (1-16:1, 2-16:1) [cytoplasm]. diglyceride (1-16:1, 2-16:1) transport, nucleus-cytoplasm, no gene assigned.
- diglyceride (1-18:0, 2-16:1) [nucleus] <=> diglyceride (1-18:0, 2-16:1) [cytoplasm]. diglyceride (1-18:0, 2-16:1) transport, nucleus-cytoplasm, no gene assigned.
- diglyceride (1-18:1, 2-16:1) [nucleus] <=> diglyceride (1-18:1, 2-16:1) [cytoplasm]. diglyceride (1-18:1, 2-16:1) transport, nucleus-cytoplasm, no gene assigned.
- diglyceride (1-16:0, 2-18:1) [nucleus] <=> diglyceride (1-16:0, 2-18:1) [cytoplasm]. diglyceride (1-16:0, 2-18:1) transport, nucleus-cytoplasm, no gene assigned.
- diglyceride (1-16:1, 2-18:1) [nucleus] <=> diglyceride (1-16:1, 2-18:1) [cytoplasm]. diglyceride (1-16:1, 2-18:1) transport, nucleus-cytoplasm, no gene assigned.
- diglyceride (1-18:0, 2-18:1) [nucleus] <=> diglyceride (1-18:0, 2-18:1) [cytoplasm]. diglyceride (1-18:0, 2-18:1) transport, nucleus-cytoplasm, no gene assigned.
- diglyceride (1-18:1, 2-18:1) [nucleus] <=> diglyceride (1-18:1, 2-18:1) [cytoplasm]. diglyceride (1-18:1, 2-18:1) transport, nucleus-cytoplasm, no gene assigned.
- ADP-ribose [cytoplasm] <=> ADP-ribose [nucleus]. ADP-ribose transport, no gene assigned. added after Gapfilling (PR #185); unknown transporter
- UDP [cytoplasm] <=> UDP [nucleus]. UDP transport, no gene assigned. added after Gapfilling (PR #185); unknown transporter
- TRX1 disulphide [cytoplasm] <=> TRX1 disulphide [nucleus]. TRX1 disulphide transport, no gene assigned. added after Gapfilling (PR #185); seed:rxn13406; unknown transporter
- (R)-acetoin [cytoplasm] + H+ [cytoplasm] <=> H+ [nucleus] + (R)-acetoin [nucleus]. (R)-acetoin transport, no gene assigned. added after Gapfilling (PR #185); unknown transporter
- S-adenosyl-L-methionine [cytoplasm] <=> S-adenosyl-L-methionine [nucleus]. S-adenosyl-L-methionine transport, no gene assigned. added after Gapfilling (PR #185); seed:rxn09784;unknown transporter
- H+ [cytoplasm] + polyphosphate [cytoplasm] <=> H+ [nucleus] + polyphosphate [nucleus]. polyphosphate transport, c-n, no gene assigned. Volatile esters and polyphosphate curation (PR #337)